Published model iYL1228: Cofactor and Prosthetic Group Metabolism
Organism: Klebsiella pneumoniae subsp. pneumoniae MGH 78578
1 reaction and 3 genes.
The model file names no subsystems; reactions are grouped by the subsystem or pathway that their identifiers have in BiGG, VMH, KEGG or MetaCyc, so a group may be only a fragment of its pathway.

1. hydrogen peroxide reductase (thioredoxin) (THIORDXi), EC 1.11.1.15, 1.11.1.16
   Hydrogen peroxide + Reduced thioredoxin → 2 H2O + Oxidized thioredoxin  (cytoplasm)
   Genes: (KPN_02814 and KPN_02905) or (KPN_02814 and KPN_04282)